Biosynthesis of nucleotide sugars - Armigeres subalbatus
KEGG pathway asua01250
Organism: Armigeres subalbatus (Eukaryotes > Animals > Insects > Diptera)
The steps and any description are KEGG's general ones. This genome's genes are matched to them by orthology.
Class: Pathway map

UDP-GlcNAc biosynthesis, eukaryotes, Fru-6P => UDP-GlcNAc (module M00892, complete in this genome)
1) D-Fructose 6-phosphate => D-Glucosamine 6-phosphate. L-Glutamine + D-Fructose 6-phosphate <=> L-Glutamate + D-Glucosamine 6-phosphate (R00768, EC 2.6.1.16). Catalysed by glutamine---fructose-6-phosphate transaminase (isomerizing): 134226270.
2) D-Glucosamine 6-phosphate => N-Acetyl-D-glucosamine 6-phosphate. Acetyl-CoA + D-Glucosamine 6-phosphate <=> CoA + N-Acetyl-D-glucosamine 6-phosphate (R02058, EC 2.3.1.4). Catalysed by glucosamine-phosphate N-acetyltransferase: Gnpnat (134208207).
3) N-Acetyl-D-glucosamine 6-phosphate <=> N-Acetyl-alpha-D-glucosamine 1-phosphate (R08193, EC 5.4.2.3). Catalysed by phosphoacetylglucosamine mutase: nst (134210750).
4) N-Acetyl-alpha-D-glucosamine 1-phosphate => UDP-N-acetyl-alpha-D-glucosamine. UTP + N-Acetyl-alpha-D-glucosamine 1-phosphate <=> Diphosphate + UDP-N-acetyl-alpha-D-glucosamine (R00416, EC 2.7.7.23). Catalysed by UDP-N-acetylglucosamine/UDP-N-acetylgalactosamine diphosphorylase: mmy (134205457).

UDP-Glc biosynthesis, Glc => UDP-Glc (module M00549, complete in this genome)
1) alpha-D-Glucose => alpha-D-Glucose 6-phosphate. ATP + alpha-D-Glucose <=> ADP + alpha-D-Glucose 6-phosphate (R01786, EC 2.7.1.1). Catalysed by hexokinase: Hex-A (134224442).
2) alpha-D-Glucose 6-phosphate => D-Glucose 1-phosphate. D-Glucose 1-phosphate <=> alpha-D-Glucose 6-phosphate (R00959, EC 5.4.2.2). Catalysed by phosphoglucomutase: Pgm1 (134210614); phosphoglucomutase / phosphopentomutase: Pgm2a (134212127).
3) D-Glucose 1-phosphate => UDP-glucose. UTP + D-Glucose 1-phosphate <=> Diphosphate + UDP-glucose (R00289, EC 2.7.7.9). Catalysed by UTP--glucose-1-phosphate uridylyltransferase: 134203699, 134225754.

GDP-Man biosynthesis, Man => GDP-Man (module M01015, complete in this genome)
1) D-Mannose => D-Mannose 6-phosphate. ATP + D-Mannose <=> ADP + D-Mannose 6-phosphate (R01326, EC 2.7.1.1). Catalysed by hexokinase: Hex-A.
2) D-Mannose 6-phosphate <=> D-Mannose 1-phosphate (R01818, EC 5.4.2.8). Catalysed by phosphomannomutase: Pmm2 (134223424).
3) D-Mannose 1-phosphate => GDP-mannose. GTP + D-Mannose 1-phosphate <=> Diphosphate + GDP-mannose (R00885, EC 2.7.7.13). Catalysed by mannose-1-phosphate guanylyltransferase: Gmppa (134223257).

UDP-Gal biosynthesis, Gal => UDP-Gal (module M00554, complete in this genome)
1) alpha-D-Galactose => alpha-D-Galactose 1-phosphate. ATP + alpha-D-Galactose <=> ADP + alpha-D-Galactose 1-phosphate (R01092, EC 2.7.1.6). Catalysed by galactokinase: 134223624.
2) alpha-D-Galactose 1-phosphate => UDP-alpha-D-galactose. UDP-glucose + alpha-D-Galactose 1-phosphate <=> D-Glucose 1-phosphate + UDP-alpha-D-galactose (R00955, EC 2.7.7.12). Catalysed by UDPglucose--hexose-1-phosphate uridylyltransferase: Galt (134205459).

GDP-L-Fuc biosynthesis, GDP-Man => GDP-L-Fuc (module M01016, complete in this genome)
1) GDP-mannose => GDP-4-dehydro-6-deoxy-D-mannose. GDP-mannose <=> GDP-4-dehydro-6-deoxy-D-mannose + H2O (R00888, EC 4.2.1.47). Catalysed by GDPmannose 4,6-dehydratase: Gmd (134210662).
2) GDP-4-dehydro-6-deoxy-D-mannose => GDP-L-fucose. GDP-L-fucose + NADP+ <=> GDP-4-dehydro-6-deoxy-D-mannose + NADPH + H+ (R05692, EC 1.1.1.271). Catalysed by GDP-L-fucose synthase: Gmer (134217181).

UDP-Xyl/L-Ara biosynthesis, UDP-Glc => UDP-Xyl => UDP-L-Ala (module M00997, partly present)
1) UDP-glucose => UDP-glucuronate. UDP-glucose + H2O + 2 NAD+ <=> UDP-glucuronate + 2 NADH + 2 H+ (R00286, EC 1.1.1.22). Catalysed by UDPglucose 6-dehydrogenase: sgl (134211307).
2) UDP-glucuronate => UDP-D-xylose. UDP-glucuronate <=> UDP-D-xylose + CO2 (R01384, EC 4.1.1.35). Catalysed by UDP-glucuronate decarboxylase: Uxs (134225401).
3) UDP-D-xylose <=> UDP-L-arabinose. Reaction R01473. No gene is listed for this step.

Further reactions
* N-Acetyl-D-mannosamine 6-phosphate => N-Acetylneuraminate 9-phosphate. N-Acetylneuraminate 9-phosphate + Orthophosphate <=> N-Acetyl-D-mannosamine 6-phosphate + Phosphoenolpyruvate + H2O (R04435, EC 2.5.1.56, 2.5.1.57). Catalysed by sialic acid synthase: NANS (134225434).
* N-Acetylneuraminate <=> CMP-N-acetylneuraminate. CTP + N-Acetylneuraminate <=> Diphosphate + CMP-N-acetylneuraminate (R01117, EC 2.7.7.43). Catalysed by N-acylneuraminate/3-deoxy-D-glycero-D-galacto-nononate cytidylyltransferase: 134204040, 134227008.
* D-Fructose 6-phosphate <=> D-Mannose 6-phosphate. D-Mannose 6-phosphate <=> D-Fructose 6-phosphate (R00772, EC 5.3.1.8). Catalysed by mannose-6-phosphate isomerase: Mpi (134217635).
* N-Acetyl-alpha-D-galactosamine 1-phosphate => UDP-N-acetyl-D-galactosamine. UTP + N-Acetyl-alpha-D-galactosamine 1-phosphate <=> Diphosphate + UDP-N-acetyl-D-galactosamine (R10183, EC 2.7.7.83). Catalysed by UDP-N-acetylglucosamine/UDP-N-acetylgalactosamine diphosphorylase: mmy.
* D-Mannose 6-phosphate => 3-Deoxy-D-glycero-D-galacto-non-2-ulopyranosonate 9-phosphate. Phosphoenolpyruvate + D-Mannose 6-phosphate + H2O <=> 3-Deoxy-D-glycero-D-galacto-non-2-ulopyranosonate 9-phosphate + Orthophosphate (R11439, EC 2.5.1.132). Catalysed by sialic acid synthase: NANS.
* 3-Deoxy-D-glycero-D-galacto-non-2-ulopyranosonate => CMP-3-deoxy-D-glycero-D-galacto-non-2-ulopyranosonate. CTP + 3-Deoxy-D-glycero-D-galacto-non-2-ulopyranosonate <=> Diphosphate + CMP-3-deoxy-D-glycero-D-galacto-non-2-ulopyranosonate (R11441, EC 2.7.7.92). Catalysed by N-acylneuraminate/3-deoxy-D-glycero-D-galacto-nononate cytidylyltransferase: 134204040, 134227008.
* myo-Inositol => D-Glucuronate. myo-Inositol + Oxygen <=> D-Glucuronate + H2O (R01184, EC 1.13.99.1). Catalysed by inositol oxygenase: 134219968.
* N-Acetyl-D-glucosamine => N-Acetyl-D-glucosamine 6-phosphate. ATP + N-Acetyl-D-glucosamine <=> ADP + N-Acetyl-D-glucosamine 6-phosphate (R01201, EC 2.7.1.59). Catalysed by N-acetylglucosamine kinase: 134205708.
* UDP-glucose <=> UDP-alpha-D-galactose (R00291, EC 5.1.3.2). Catalysed by UDP-glucose 4-epimerase: 134211964, Gale (134224473).
* alpha-D-Glucose 6-phosphate <=> D-Fructose 6-phosphate (R13199, EC 5.3.1.9). Catalysed by glucose-6-phosphate isomerase: Pgi (134225242).
* D-Fructose => D-Fructose 6-phosphate. ATP + D-Fructose <=> ADP + D-Fructose 6-phosphate (R00760, EC 2.7.1.1). Catalysed by hexokinase: Hex-A.
* D-Glucosamine => D-Glucosamine 6-phosphate. ATP + D-Glucosamine <=> ADP + D-Glucosamine 6-phosphate (R01961, EC 2.7.1.1). Catalysed by hexokinase: Hex-A.
* N-Acetyl-D-galactosamine => N-Acetyl-alpha-D-galactosamine 1-phosphate. N-Acetyl-D-galactosamine + ATP <=> N-Acetyl-alpha-D-galactosamine 1-phosphate + ADP (R08967, EC 2.7.1.157). Catalysed by N-acetylgalactosamine kinase: Galk (134215912).

Modules complete in this genome
* UDP-Glc biosynthesis, Glc => UDP-Glc (M00549)
* UDP-Gal biosynthesis, Gal => UDP-Gal (M00554)
* UDP-GlcNAc biosynthesis, eukaryotes, Fru-6P => UDP-GlcNAc (M00892)
* GDP-L-Fuc biosynthesis, GDP-Man => GDP-L-Fuc (M01016)
* UDP-GlcNAc biosynthesis, GlcNAc => UDP-GlcNAc (M01003)
* GDP-Man biosynthesis, Man => GDP-Man (M01015)
* GDP-Man biosynthesis, Fru-6P => GDP-Man (M01000)
